Urea cycle in Salmonella enterica subsp enterica serovar Enteritidis str 653049 13 19
Subsystem of AGORA2 Salmonella enterica subsp enterica serovar Enteritidis str 653049 13 19, a genome-scale metabolic model of Salmonella enterica subsp enterica serovar Enteritidis str 653049 13 19, version 2.01. It holds 8 reactions and 20 genes.

- Acetyl-CoA + L-glutamate => N-acetyl-L-glutamate(2-) + CoA + H+ in the cytosol. N-acetylglutamate synthase (EC 2.3.1.1), encoded by 984229.3.4329_1.peg. MetaNetX MNXR30582.
- N(2)-acetyl-L-ornithine + H2O <=> Acetate + Ornithine in the cytosol. Acetylornithine deacetylase, reversible (EC 3.5.1.14, 3.5.1.16), encoded by 984229.3.1007_10.peg or 984229.3.2416_8.peg or 984229.3.3406_14.peg. MetaNetX MNXR30607.
- L-arginine + Glycine <=> guanidinoacetic acid + Ornithine in the cytosol. Glycine Amidinotransferase, Cytosolic (EC 2.1.4.1), encoded by WP_000130175.1 or SEEE1319_RS43025 or SEEE1319_RS43540 or SEEE1319_RS27030. MetaNetX MNXR100312.
- Carbamoyl phosphate + Ornithine <=> L-citrulline + H+ + phosphate in the cytosol. ornithine carbamoyltransferase (EC 2.1.3.3), encoded by 984229.3.3542_21.peg or 984229.3.3548_21.peg. MetaNetX MNXR51003.
- H+ + Ornithine => CO2 + Putrescine in the cytosol. Ornithine Decarboxylase (EC 4.1.1.17), encoded by (SEEE1319_RS45210 or SEEE1319_RS42565 or WP_001292402.1 or WP_000839732.1) or (WP_000056599.1 or SEEE1319_RS44705 or SEEE1319_RS35090 or WP_000132307.1). Rhea 22967; KEGG R00670; MetaNetX MNXR102209.
- S-Adenosylmethioninamine + Putrescine => 5-Methylthioadenosine + H+ + Spermidine in the cytosol. Spermidine Synthase (EC 2.5.1.16), encoded by SEEE1319_RS33125. KEGG R01920; MetaNetX MNXR95860.
- 2-acetamido-5-oxopentanoate + NADP+ + phosphate <=> N-acetyl-L-gamma-glutamyl phosphate(3-) + H+ + NADPH in the cytosol. N-acetyl-g-glutamyl-phosphate reductase (EC 1.2.1.38), encoded by 984229.3.512.peg. MetaNetX MNXR571.
- L-Glutamate 5-semialdehyde => 1-Pyrroline-5-carboxylate + H2O + H+ in the cytosol. L-Glutamate 5-Semialdehyde Dehydratase (Spontaneous), no gene assigned. Rhea 28237; KEGG R03314; MetaNetX MNXR99897.

Genes: 984229.3.4329_1.peg, 984229.3.1007_10.peg, 984229.3.2416_8.peg, 984229.3.3406_14.peg, 984229.3.512.peg, WP_000130175.1, SEEE1319_RS43025, SEEE1319_RS43540, SEEE1319_RS27030, 984229.3.3542_21.peg, 984229.3.3548_21.peg, SEEE1319_RS45210, SEEE1319_RS42565, WP_001292402.1, WP_000839732.1, WP_000056599.1, SEEE1319_RS44705, SEEE1319_RS35090, WP_000132307.1, SEEE1319_RS33125